One subsystem of Model Exported from COBRA Toolbox (LucianaMartins26/DielModels), a genome-scale metabolic model of Arabidopsis thaliana: 42 reactions and 100 genes.

- H2O_c Day + Maltose_c Day => 2 alpha-D-Glucose_c Day in the unknownCompartment3 Day. glycosyl hydrolase family 31, located in endomembrane system (EC 3.2.1.20), encoded by AT3G45940 or AT5G11720 or RSW3 [AT5G63840].
- ATP_c Day + alpha-D-Glucose_c Day => ADP_c Day + alpha-D-Glucose 6-phosphate_c Day in the unknownCompartment3 Day. hexokinase, putative (EC 2.7.1.2), encoded by HXK3 [AT1G47840] or HXK2 [AT2G19860] or HXK1 [AT4G29130] or HKL3 [AT4G37840].
- D-Glucose 1-phosphate Day <=> alpha-D-Glucose 6-phosphate_c Day in the unknownCompartment3 Day. phosphoglucomutase, cytoplasmic, putative / glucose phosphomutase, putative (EC 5.4.2.5), no gene assigned.
- UDP-glucose Day + alpha-D-Glucose 6-phosphate_c Day => UDP Day + alpha,alpha'-Trehalose 6-phosphate Day in the unknownCompartment3 Day. glycosyl transferase family 20 protein / trehalose-phosphatase family protein (EC 2.4.1.15), encoded by TPS7 [AT1G06410] or TPS2 [AT1G16980] or TPS3 [AT1G17000] or TPS1 [AT1G78580] or TPS4 [AT4G27550].
- D-Fructose Day + UDP-glucose Day <=> Sucrose_c Day + UDP Day in the unknownCompartment3 Day. sucrose synthase, putative / sucrose-UDP glucosyltransferase, putative (EC 2.4.1.13), encoded by SUS4 [AT3G43190] or SUS1 [AT5G20830] or SUS2 [AT5G49190].
- H2O_c Day + Sucrose_c Day => alpha-D-Glucose_c Day + beta-D-Fructose_c Day in the unknownCompartment3 Day. beta-fructosidase (BFRUCT4) / beta-fructofuranosidase / invertase, vacuolar (EC 3.2.1.48), no gene assigned.
- ATP_c Day + beta-D-Fructose_c Day => ADP_c Day + beta-D-Fructose 6-phosphate Day in the unknownCompartment3 Day. pfkB-type carbohydrate kinase family protein (EC 2.7.1.1, 2.7.1.4), encoded by AT1G06030 or HXK3 [AT1G47840] or AT1G66430 or HXK2 [AT2G19860] or AT2G31390 or AT3G59480 or AT4G10260 or HXK1 [AT4G29130] or HKL3 [AT4G37840] or AT5G51830.
- UDP-glucose Day + beta-D-Fructose 6-phosphate Day => Sucrose 6-phosphate Day + UDP Day in the unknownCompartment3 Day. sucrose-phosphate synthase, putative (EC 2.4.1.14), encoded by SPS1F [AT5G20280].
- H2O_c Day + Sucrose 6-phosphate Day => alpha-D-Glucose 6-phosphate_c Day + beta-D-Fructose_c Day in the unknownCompartment3 Day. beta-fructosidase (BFRUCT4) / beta-fructofuranosidase / invertase, vacuolar (EC 3.2.1.26), encoded by ATBETAFRUCT4 [AT1G12240] or AT1G62660 or cwINV4 [AT2G36190] or ATBFRUCT1 [AT3G13790].
- alpha-D-Glucose 6-phosphate_c Day <=> beta-D-Fructose 6-phosphate Day in the unknownCompartment3 Day. glucose-6-phosphate isomerase, putative (EC 5.3.1.9), encoded by PGI1 [AT4G24620] or AT5G42740.
- H2O_c Day + Sucrose 6-phosphate Day => Orthophosphate_c Day + Sucrose_c Day in the unknownCompartment3 Day. Sucrose-6-phosphate phosphohydrolase (EC 3.1.3.24), no gene assigned.
- H2O_c Day + alpha,alpha'-Trehalose 6-phosphate Day => Orthophosphate_c Day + alpha,alpha-Trehalose Day in the unknownCompartment3 Day. glycosyl transferase family 20 protein / trehalose-phosphatase family protein (EC 2.4.1.15), encoded by TPS7 [AT1G06410] or TPS2 [AT1G16980] or TPS3 [AT1G17000] or TPS1 [AT1G78580] or TPS4 [AT4G27550].
- H2O_c Day + alpha,alpha-Trehalose Day => 2 D-Glucose Day in the unknownCompartment3 Day. glycosyl hydrolase family protein 37 / trehalase, putative (EC 3.2.1.28), encoded by TRE1 [AT4G24040].
- H2O_c Day => 1,3-beta-D-Glucan Day + D-Glucose Day in the unknownCompartment3 Day. glycosyl hydrolase family 17 protein (EC 3.2.1.39), encoded by BGL2 [AT3G57260].
- ATP_c Day + H2O_c Day => ADP_c Day + Isomaltose Day + Orthophosphate_c Day in the unknownCompartment3 Day. RuvB DNA helicase-related protein (EC 3.6.1.-), encoded by UVH6 [AT1G03190] or emb2411 [AT1G08840] or RECQ4A [AT1G10930] or emb1507 [AT1G20960] or AT1G27880 or RECQL2 [AT1G31360] or FANCM [AT1G35530] or emb1688 [AT1G67440] or AT1G79890 or AT2G01440 or CHR5 [AT2G13370] or AT2G33730 or RAD54 [AT3G19210] or LOS4 [AT3G53110] or XPB2 [AT5G41360] or AT5G51280 or AT5G61140 or AT5G67630.
- H2O_c Day => D-Galacturonate Day + Pectate Day in the unknownCompartment3 Day. exopolygalacturonase / galacturan 1,4-alpha-galacturonidase (PGA3) / pectinase (EC 3.2.1.15, 3.2.1.67), encoded by PGA4 [AT1G02790] or AT3G07850 or AT3G15720 or AT3G59850 or AT5G14650 or AT5G17200.
- H2O_c Day + Pectin Day => Methanol Day + Pectate Day in the unknownCompartment3 Day. pectinesterase family protein (EC 3.1.1.11), encoded by AT1G11590 or PME2 [AT1G53830] or AT2G45220 or VGDH1 [AT2G47030] or AT3G43270 or AT5G04970 or AT5G19730 or AT5G49180.
- D-Glucoside Day + H2O_c Day => ROH Day + alpha-D-Glucose_c Day in the unknownCompartment3 Day. glycosyl hydrolase family 3 protein (EC 3.2.1.21), encoded by BXL2 [AT1G02640] or BGLU40 [AT1G26560] or BGLU15 [AT2G44450] or BGLU17 [AT2G44480] or BGLU44 [AT3G18080] or AT3G47000 or AT3G47050 or BGLU12 [AT5G42260] or BGLU13 [AT5G44640].
- Maltose_c Day => Amylose Day + Glucose Day in the unknownCompartment3 Day. glycoside hydrolase family 77 protein, located in cytosol (EC 2.4.1.25), encoded by DPE2 [AT2G40840] or DPE1 [AT5G64860].
- Dextrin Day + H2O_c Day => 2 alpha-D-Glucose_c Day in the unknownCompartment3 Day. glucoamylase (EC 3.2.1.10), no gene assigned.
- H2O_c Day + NAD+ Day => AMP_c Day + Nicotinamide D-ribonucleotide Day in the unknownCompartment3 Day. R00103 c (EC 3.1.4.1, 3.6.1.9), no gene assigned.
- Cellobiose Day + H2O_c Day => 2 beta-D-Glucose Day in the unknownCompartment3 Day. glycosyl hydrolase family 3 protein (EC 3.2.1.21), encoded by BXL2 [AT1G02640] or BGLU40 [AT1G26560] or BGLU15 [AT2G44450] or BGLU17 [AT2G44480] or BGLU44 [AT3G18080] or AT3G47000 or AT3G47050 or BGLU12 [AT5G42260] or BGLU13 [AT5G44640].
- H2O_p Day + Maltose_p Day => 2 alpha-D-Glucose_p Day in the unknownCompartment6 Day. alpha-xylosidase, putative; located in endomembrane system (EC 3.2.1.20), encoded by AT3G45940 or AT5G11720 or RSW3 [AT5G63840].
- H2O_c Day + 2 NAD+ Day + UDP-glucose Day => H+_c Day + 2 NADH Day + UDP-glucuronate Day in the unknownCompartment3 Day. UDP-glucose 6-dehydrogenase, putative (EC 1.1.1.22), encoded by UGD1 [AT1G26570] or UGD2 [AT3G29360] or UGD3 [AT5G15490] or UDG4 [AT5G39320].
- UDP-glucuronate Day => CO2_c Day + UDP-D-xylose Day in the unknownCompartment3 Day. UDP-glucuronate decarboxylase (EC 4.1.1.35), no gene assigned.
- UDP-D-xylose Day => 1,4-beta-D-Xylan Day + UDP Day in the unknownCompartment3 Day. 1,4-beta-D-xylan synthase (EC 2.4.2.24), no gene assigned.
- 1,4-beta-D-Xylan Day + H2O_c Day => D-Xylose_c Day in the unknownCompartment3 Day. xylan 1,4-beta-xylosidase (EC 3.2.1.37), no gene assigned.
- D-Glucose 1-phosphate Day + UTP_c Day => Pyrophosphate_c Day + UDP-glucose Day in the unknownCompartment3 Day. UDP-glucose pyrophosphorylase (EC 2.7.7.9), encoded by UGP2 [AT5G17310].
- ATP_c Day + D-Glucose 1-phosphate Day <=> ADP-glucose Day + Pyrophosphate_c Day in the unknownCompartment3 Day. glucose-1-phosphate adenylyltransferase, putative / ADP-glucose pyrophosphorylase, putative (APS2) (EC 2.7.7.27), encoded by APS2 [AT1G05610] or APL2 [AT1G27680] or APL3 [AT4G39210] or APL1 [AT5G19220] or ADG1 [AT5G48300].
- ADP-glucose Day + H2O_c Day => AMP_c Day + D-Glucose 1-phosphate Day in the unknownCompartment3 Day. ADP-sugar diphosphatase (EC 3.6.1.21), encoded by COBRAProtein1287 [NF].
- UDP-glucose Day => Cellulose_c Day + UDP Day in the unknownCompartment3 Day. cellulose synthase (EC 2.4.1.12), encoded by CESA9 [AT2G21770] or CESA10 [AT2G25540] or IRX1 [AT4G18780] or CESA1 [AT4G32410] or CESA2 [AT4G39350] or CEV1 [AT5G05170] or CESA5 [AT5G09870] or IRX3 [AT5G17420] or CESA4 [AT5G44030] or CESA6 [AT5G64740].
- 2 Cellulose_c Day + H2O_c Day => Cellobiose Day in the unknownCompartment3 Day. glycosyl hydrolase family 9 protein (EC 3.2.1.91), no gene assigned.
- Cellulose_c Day + H2O_c Day => beta-D-Glucose Day in the unknownCompartment3 Day. glycosyl hydrolase family 3 protein (EC 3.2.1.21), encoded by BXL2 [AT1G02640] or BGLU40 [AT1G26560] or BGLU15 [AT2G44450] or BGLU17 [AT2G44480] or BGLU44 [AT3G18080] or AT3G47000 or AT3G47050 or BGLU12 [AT5G42260] or BGLU13 [AT5G44640].
- ATP_p Day + D-Glucose 1-phosphate Day <=> ADP-glucose Day + Pyrophosphate_p Day in the unknownCompartment6 Day. glucose-1-phosphate adenylyltransferase, putative / ADP-glucose pyrophosphorylase, putative (APS2) (EC 2.7.7.27), encoded by APS2 [AT1G05610] or APL2 [AT1G27680] or APL3 [AT4G39210] or APL1 [AT5G19220] or ADG1 [AT5G48300].
- ADP-glucose Day => ADP_p Day + Amylose Day in the unknownCompartment6 Day. starch synthase (EC 2.4.1.21), no gene assigned.
- 2 Amylose Day => Starch_p Day in the unknownCompartment6 Day. 1,4-alpha-glucan branching enzyme / starch branching enzyme class II (SBE2-1) (EC 2.4.1.18), encoded by SBE2.1 [AT2G36390] or SBE2.2 [AT5G03650].
- Starch_p Day => Dextrin Day + H2O_p Day in the unknownCompartment6 Day. alpha-amylase, AMY3, putative / 1,4-alpha-D-glucan glucanohydrolase, putative (EC 3.2.1.1), encoded by AMY1 [AT4G25000].
- Starch_p Day => Maltose_p Day in the unknownCompartment6 Day. [matodextrin has been excluded, C unbalanced]beta-amylase (BMY1) / 1,4-alpha-D-glucan maltohydrolase (EC 3.2.1.2), encoded by CT-BMY [AT4G17090].
- Maltose_p Day => Amylose Day + Glucose Day in the unknownCompartment6 Day. glycosyl hydrolase family 77 (4-alpha-glucanotransferase); DPE1, chloroplastic (EC 2.4.1.25), encoded by DPE2 [AT2G40840] or DPE1 [AT5G64860].
- Amylose Day + Orthophosphate_p Day => D-Glucose 1-phosphate Day in the unknownCompartment6 Day. glucan phosphorylase, putative (EC 2.4.1.1), encoded by PHS1 [AT3G29320] or PHS2 [AT3G46970].
- D-Glucose 1-phosphate Day <=> alpha-D-Glucose 6-phosphate_p Day in the unknownCompartment6 Day. phosphoglucomutase, cytoplasmic, putative / glucose phosphomutase, putative (EC 5.4.2.5), no gene assigned.
- alpha-D-Glucose 6-phosphate_p Day <=> beta-D-Fructose 6-phosphate Day in the unknownCompartment6 Day. glucose-6-phosphate isomerase, putative (EC 5.3.1.9), encoded by PGI1 [AT4G24620] or AT5G42740.

Genes: TRE1, BXL2, BGLU40, BGLU15, BGLU17, BGLU44, AT3G47000, AT3G47050, BGLU12, BGLU13, AT3G45940, AT5G11720, RSW3, UGD1, UGD2, UGD3, UDG4, UGP2, BGL2, SPS1F, SUS4, SUS1, SUS2, APS2, APL2, APL3, APL1, ADG1, UVH6, emb2411, RECQ4A, emb1507, AT1G27880, RECQL2, FANCM, emb1688, AT1G79890, AT2G01440, CHR5, AT2G33730, RAD54, LOS4, XPB2, AT5G51280, AT5G61140, AT5G67630, HXK3, HXK2, HXK1, HKL3, PGA4, AT3G07850, AT3G15720, AT3G59850, AT5G14650, AT5G17200, AMY1, SBE2.1, SBE2.2, PHS1, PHS2, CT-BMY, AT1G11590, PME2, AT2G45220, VGDH1, AT3G43270, AT5G04970, AT5G19730, AT5G49180, TPS7, TPS2, TPS3, TPS1, TPS4, PGI1, AT5G42740, AT1G06030, AT1G66430, AT2G31390, AT3G59480, AT4G10260, AT5G51830, ATBETAFRUCT4, AT1G62660, cwINV4, ATBFRUCT1, DPE2, DPE1, CESA9, CESA10, IRX1, CESA1, CESA2, CEV1, CESA5, IRX3, CESA4, CESA6, COBRAProtein1287

Subsystem: Starch and sucrose metabolism